Bifidobacterium_longum_subsp__infantis_ATCC_15697_=_JCM_1222_SEED_model (SysBioChalmers/nomenclature-toolbox): D-Glutamine and D-glutamate metabolism
Organism: Bifidobacterium longum
3 reactions and 3 genes.
The model file names no subsystems; reactions are grouped by the subsystem or pathway that their identifiers have in BiGG, VMH, KEGG or MetaCyc, so a group may be only a fragment of its pathway.

reaction | equation | compartment | EC | gene rule | PMID
rxn00193_c0: L-Glutamate racemase | L-Glutamate <-> D-Glutamate | cytosol | 5.1.1.3 | kb|g.26583.CDS.706 | -
rxn02008_c0: UDP-N-acetylmuramoyl-L-alanine:D-glutamate ligase(ADP-forming) | UDP-N-acetylmuramoyl-L-alanine + D-Glutamate + ATP -> H+ + Phosphate + UDP-N-acetylmuramoyl-L-alanyl-D-glutamate + ADP | cytosol | 6.3.2.9 | kb|g.26583.CDS.931 | -
rxn02286_c0: UDP-N-acetylmuramate:L-alanine ligase (ADP-forming) | UDP-MurNAc + ATP + L-Alanine -> UDP-N-acetylmuramoyl-L-alanine + H+ + Phosphate + ADP | cytosol | 6.3.2.8 | kb|g.26583.CDS.284 | -

Genes: kb|g.26583.CDS.706, kb|g.26583.CDS.284, kb|g.26583.CDS.931